# Galactose metabolism - Lactobacillus acidophilus NCFM
KEGG pathway lac00052
Organism: Lactobacillus acidophilus NCFM (Prokaryotes > Bacteria > Bacilli > Lactobacillus)
Derived from the reference map by orthology, which does not show that the pathway is active here.
Class: Metabolism > Carbohydrate metabolism

[Galactose degradation, Leloir pathway, galactose => alpha-D-glucose-1P (module M00632, complete in this genome)]
1. D-Galactose <=> alpha-D-Galactose (R10619, EC 5.1.3.3). Catalysed by aldose 1-epimerase: galM (LBA1457).
2. alpha-D-Galactose => alpha-D-Galactose 1-phosphate. ATP + alpha-D-Galactose <=> ADP + alpha-D-Galactose 1-phosphate (R01092, EC 2.7.1.6). Catalysed by galactokinase: galK (LBA1459).
3. alpha-D-Galactose 1-phosphate + UDP-glucose <=> UDP-alpha-D-galactose + D-Glucose 1-phosphate. UDP-glucose + alpha-D-Galactose 1-phosphate <=> D-Glucose 1-phosphate + UDP-alpha-D-galactose (R00955, EC 2.7.7.12). Catalysed by UDPglucose--hexose-1-phosphate uridylyltransferase: galT (LBA1458).
4. UDP-alpha-D-galactose <=> UDP-glucose. UDP-glucose <=> UDP-alpha-D-galactose (R00291, EC 5.1.3.2). Catalysed by UDP-glucose 4-epimerase: galE (LBA1469), LBA1033.

[Further reactions]
  D-Tagatose 6-phosphate <=> D-Tagatose 1,6-bisphosphate. D-Tagatose 6-phosphate + ATP <=> D-Tagatose 1,6-bisphosphate + ADP (R03236, EC 2.7.1.11). Catalysed by 6-phosphofructokinase 1: LBA0956.
  D-Tagatose 6-phosphate <=> D-Tagatose 1,6-bisphosphate. CTP + D-Tagatose 6-phosphate <=> CDP + D-Tagatose 1,6-bisphosphate (R03237, EC 2.7.1.11). Catalysed by 6-phosphofructokinase 1: LBA0956.
  D-Tagatose 6-phosphate <=> D-Tagatose 1,6-bisphosphate. UTP + D-Tagatose 6-phosphate <=> UDP + D-Tagatose 1,6-bisphosphate (R03238, EC 2.7.1.11). Catalysed by 6-phosphofructokinase 1: LBA0956.
  D-Tagatose 6-phosphate <=> D-Tagatose 1,6-bisphosphate. ITP + D-Tagatose 6-phosphate <=> IDP + D-Tagatose 1,6-bisphosphate (R03239, EC 2.7.1.11). Catalysed by 6-phosphofructokinase 1: LBA0956.
  Lactose => alpha-D-Glucose + D-Galactose. Lactose + H2O <=> alpha-D-Glucose + D-Galactose (R01678, EC 3.2.1.23). Catalysed by beta-galactosidase: lacL (LBA1467), lacM (LBA1468).
  Galactan => D-Galactose. Galactan + H2O <=> D-Galactose + Galactan (R01105, EC 3.2.1.23). Catalysed by beta-galactosidase: lacL, lacM; beta-galactosidase: lacA (LBA1364), lacZ (LBA1462).
  alpha-D-Galactosyl-(1->3)-1D-myo-inositol <=> D-Galactose + myo-Inositol. alpha-D-Galactosyl-(1->3)-1D-myo-inositol + H2O <=> myo-Inositol + D-Galactose (R01194, EC 3.2.1.22). Catalysed by alpha-galactosidase: melA (LBA1438).
  Raffinose => Sucrose. Raffinose + H2O <=> D-Galactose + Sucrose (R01103, EC 3.2.1.22). Catalysed by alpha-galactosidase: melA.
  Sucrose => D-Glucose + D-Fructose. Sucrose + H2O <=> D-Fructose + D-Glucose (R00801, EC 3.2.1.20, 3.2.1.26). Catalysed by alpha-glucosidase: LBA1872, LBA1812; beta-fructofuranosidase: scrB (LBA0400), bfrA (LBA0505).
  Raffinose => Melibiose. Raffinose + H2O <=> Melibiose + D-Fructose (R02410, EC 3.2.1.26). Catalysed by beta-fructofuranosidase: scrB, bfrA.
  Melibiose => D-Galactose + D-Glucose. Melibiose + H2O <=> D-Galactose + D-Glucose (R01101, EC 3.2.1.22). Catalysed by alpha-galactosidase: melA.
  Stachyose => D-Galactose + Raffinose. Stachyose + H2O <=> Raffinose + D-Galactose (R03634, EC 3.2.1.22). Catalysed by alpha-galactosidase: melA.
  Stachyose => D-Gal alpha 1->6D-Gal alpha 1->6D-Glucose. Stachyose + H2O <=> D-Gal alpha 1->6D-Gal alpha 1->6D-Glucose + D-Fructose (R03635, EC 3.2.1.26). Catalysed by beta-fructofuranosidase: scrB, bfrA.
  D-Gal alpha 1->6D-Gal alpha 1->6D-Glucose => Melibiose + D-Galactose. D-Gal alpha 1->6D-Gal alpha 1->6D-Glucose + H2O <=> D-Galactose + Melibiose (R05549, EC 3.2.1.22). Catalysed by alpha-galactosidase: melA.
  D-Glucose 1-phosphate <=> UDP-glucose. UTP + D-Glucose 1-phosphate <=> Diphosphate + UDP-glucose (R00289, EC 2.7.7.9). Catalysed by UTP--glucose-1-phosphate uridylyltransferase: LBA0625, LBA1719.
  D-Glucose 1-phosphate <=> alpha-D-Glucose 6-phosphate (R00959, EC 5.4.2.2). Catalysed by phosphoglucomutase: LBA0687.
  3-beta-D-Galactosyl-sn-glycerol <=> Glycerol + D-Galactose. 3-beta-D-Galactosyl-sn-glycerol + H2O <=> D-Galactose + Glycerol (R01104, EC 3.2.1.22). Catalysed by alpha-galactosidase: melA.
  Epimelibiose <=> D-Mannose + D-Galactose. Epimelibiose + H2O <=> D-Mannose + D-Galactose (R01329, EC 3.2.1.22). Catalysed by alpha-galactosidase: melA.
  Melibiitol <=> D-Sorbitol + D-Galactose. Melibiitol + H2O <=> D-Sorbitol + D-Galactose (R02926, EC 3.2.1.22). Catalysed by alpha-galactosidase: melA.

[Modules complete in this genome]
  Galactose degradation, Leloir pathway, galactose => alpha-D-glucose-1P (M00632)
  UDP-Gal biosynthesis, Gal => UDP-Gal (M00554)
